One subsystem of SRR9206047.asm1 (Gibbons-Lab/2021_microbiome_course_data), a genome-scale metabolic model of an organism or community that the file does not name: 8 reactions and 7 genes.
The model file names no subsystems; reactions are grouped by the subsystem or pathway that their identifiers have in BiGG, VMH, KEGG or MetaCyc, so a group may be only a fragment of its pathway.

1. Acetolactate synthase, EC 2.2.1.6
   H+ + Pyruvate + Thiamine diphosphate => CO2 + Hydroxy ethyl Thiamin diphosphate  (cytosol)
   Genes: k141_33_30
   MetaNetX MNXR95272

2. FADH2 dehydrogenase (menaquinone 7 as acceptor)
   FADH2 + Menaquinone 7 => FAD + Menaquinol 7  (cytosol)
   Genes: k141_50_26

3. Isocitrate:NADP+ oxidoreductase (decarboxylating)
   Isocitrate + NADP+ <=> H+ + NADPH + Oxalosuccinate  (cytosol)
   Genes: k141_176_237

4. Oxalosuccinate carboxy-lyase (2-oxoglutarate-forming)
   H+ + Oxalosuccinate => 2-Oxoglutarate + CO2  (cytosol)
   Genes: k141_176_237

5. Phosphofructokinase (s7p)
   ATP + Sedoheptulose 7-phosphate => ADP + Sedoheptulose 1,7-bisphosphate + H+  (cytosol)
   Genes: k141_176_229

6. Pyruvate:menaquinone oxidoreductase
   H2O + Menaquinone 7 + Pyruvate => Acetate + CO2 + Menaquinol 7  (cytosol)
   Genes: k141_28_42

7. Acetyl-CoA synthetase
   Acetate + ATP + CoA => Acetyl-CoA + AMP + Diphosphate  (cytosol)
   Genes: k141_39_30

8. Succinate dehydrogenase dehydrogenase (menaquinone 8 as acceptor)
   FAD + 2 H+ + Menaquinone 7 + Succinate => FADH2 + Fumarate + Menaquinol 7  (cytosol)
   Genes: k141_27_95

Subsystem: Energy Production and Conversion